Transport in an organism or community that the file does not name (part 1 of 2)
Subsystem of SRR9219937.asm1 (Gibbons-Lab/2021_microbiome_course_data), a genome-scale metabolic model of an organism or community that the file does not name. It holds 221 reactions and 250 genes.
The model file names no subsystems; reactions are grouped by the subsystem or pathway that their identifiers have in BiGG, VMH, KEGG or MetaCyc, so a group may be only a fragment of its pathway.

reaction | equation | compartment | EC | gene rule | PMID
2  hydroxymethyl phenol transport inout via proton symport | 2 Hydroxymethyl phenol [extracellular space] + H+ [extracellular space] <=> 2 Hydroxymethyl phenol [cytosol] + H+ [cytosol] | several | - | - | -
4-hydroxy-L-threonine transport | 4-Hydroxy-L-threonine [extracellular space] <=> 4-Hydroxy-L-threonine [periplasm] | several | - | k141_118_116 or k141_207_7 or k141_213_17 or k141_38_112 | -
N-Acetyl-D-glucosamine transport via PEP:Pyr PTS | N-Acetyl-D-glucosamine [extracellular space] + Phosphoenolpyruvate [cytosol] => N-Acetyl-D-glucosamine 6-phosphate [cytosol] + Pyruvate [cytosol] | several | - | k141_17_7 or k141_86_17 or (k141_18_88 and k141_86_17) or (k141_18_88 and k141_84_40 and k141_86_17) | -
Galactose transport via PTS | D-Galactose [extracellular space] + Phosphoenolpyruvate [cytosol] <=> D-Galactose 6-phosphate [cytosol] + Pyruvate [cytosol] | several | - | k141_180_60 and k141_180_61 and k141_86_17 | -
Lactose transport via PEP:Pyr PTS | Lactose [extracellular space] + Phosphoenolpyruvate [cytosol] <=> Lactose-6-phosphate [cytosol] + Pyruvate [cytosol] | several | - | k141_180_60 and k141_180_61 | -
Adenosine transport in via proton symport | Adenosine [extracellular space] + H+ [extracellular space] => Adenosine [cytosol] + H+ [cytosol] | several | - | k141_118_66 | -
Dipeptide transport via ABC system ala-gln | Ala-Gln [extracellular space] + ATP [cytosol] + H2O [cytosol] => ADP [cytosol] + Ala-Gln [cytosol] + H+ [cytosol] + Phosphate [cytosol] | several | - | k141_102_32 | -
Dipeptide transport via ABC system ala-gly | L-alanylglycine [extracellular space] + ATP [cytosol] + H2O [cytosol] => ADP [cytosol] + L-alanylglycine [cytosol] + H+ [cytosol] + Phosphate [cytosol] | several | - | k141_102_32 | -
Dipeptide transport via ABC system ala-his | Ala-His [extracellular space] + ATP [cytosol] + H2O [cytosol] => ADP [cytosol] + Ala-His [cytosol] + H+ [cytosol] + Phosphate [cytosol] | several | - | k141_102_32 | -
Dipeptide transport via ABC system ala-leu | Ala-Leu [extracellular space] + ATP [cytosol] + H2O [cytosol] => ADP [cytosol] + Ala-Leu [cytosol] + H+ [cytosol] + Phosphate [cytosol] | several | - | k141_102_32 | -
Dipeptide transport via ABC system ala-thr | Ala-L-Thr-L [extracellular space] + ATP [cytosol] + H2O [cytosol] => ADP [cytosol] + Ala-L-Thr-L [cytosol] + H+ [cytosol] + Phosphate [cytosol] | several | - | k141_102_32 | -
L-alanine transport via ABC system | L-Alanine [extracellular space] + ATP [cytosol] + H2O [cytosol] => ADP [cytosol] + L-Alanine [cytosol] + H+ [cytosol] + Phosphate [cytosol] | several | - | k141_112_52 or k141_232_117 or k141_232_118 or k141_38_132 or (k141_229_27 and k141_229_28 and k141_229_29 and k141_229_30) | -
Arbutin transport via PEPPyr PTS | Arbutin [extracellular space] + Phosphoenolpyruvate [cytosol] => Arbutin 6-phosphate [cytosol] + Pyruvate [cytosol] | several | - | k141_86_17 or (k141_17_7 and k141_86_17) | -
L-arabinose transport via proton symport | L-Arabinose [extracellular space] + H+ [extracellular space] => L-Arabinose [cytosol] + H+ [cytosol] | several | - | k141_216_96 or k141_97_63 | -
L-ascorbate transport via PEP:Pyr PTS | L-Ascorbate [extracellular space] + Phosphoenolpyruvate [cytosol] => L-ascorbate-6-phosphate [cytosol] + Pyruvate [cytosol] | several | - | k141_106_73 and k141_86_17 | -
L asparagine reversible transport via proton symport | L-Asparagine [extracellular space] + H+ [extracellular space] => L-Asparagine [cytosol] + H+ [cytosol] | several | - | k141_106_19 or k141_118_58 or k141_67_9 | -
Arsenite transport via diffusion (extracellular to cytoplasm) | Arsenite [cytosol] <=> Arsenite [extracellular space] | several | - | k141_127_16 | -
Arsenate transporter | Arsenate [cytosol] => Arsenate [extracellular space] | several | - | k141_127_16 | -
L-aspartate transport via ABC system | L-Aspartate [extracellular space] + ATP [cytosol] + H2O [cytosol] => ADP [cytosol] + L-Aspartate [cytosol] + H+ [cytosol] + Phosphate [cytosol] | several | 3.6.3.21 | k141_112_52 or k141_232_117 or k141_232_118 or k141_38_132 or (k141_232_117 and k141_232_118) or (k141_18_72 and k141_18_73 and k141_18_74) | -
L aspartate reversible transport via proton symport | L-Aspartate [extracellular space] + H+ [extracellular space] => L-Aspartate [cytosol] + H+ [cytosol] | several | - | k141_106_19 or k141_118_58 or k141_216_46 or k141_67_9 or k141_97_59 | -
Beta Alanine transport in via proton symport | Beta-Alanine [extracellular space] + H+ [extracellular space] => Beta-Alanine [cytosol] + H+ [cytosol] | several | - | k141_230_92 | -
Butanesulfonate transport via ABC system | ATP [cytosol] + Butanesulfonate [extracellular space] + H2O [cytosol] => ADP [cytosol] + Butanesulfonate [cytosol] + H+ [cytosol] + Phosphate [cytosol] | several | - | k141_38_117 and k141_59_126 | -
Calcium efflux  via ABC system | ATP [cytosol] + Calcium [cytosol] + H2O [cytosol] => ADP [cytosol] + Calcium [extracellular space] + H+ [cytosol] + Phosphate [cytosol] | several | 3.6.3.8 | k141_106_124 | -
Calcium transport inout via proton antiporter | Calcium [cytosol] + H+ [extracellular space] => Calcium [extracellular space] + H+ [cytosol] | several | - | k141_135_2 | -
Cytochrome c peroxidase | 2 Ferrocytochrome c C42H53FeN8O6S2 [cytosol] + Hydrogen peroxide [periplasm] => 2 Ferricytochrome c C42H52FeN8O6S2 [cytosol] + 2 H2O [periplasm] | several | - | k141_130_45 | -
Cadmium transport out via ABC system | ATP [cytosol] + Cadmium [cytosol] + H2O [cytosol] => ADP [cytosol] + Cadmium [extracellular space] + H+ [cytosol] + Phosphate [cytosol] | several | 3.6.3.3, 3.6.3.46 | k141_229_15 or k141_59_14 | -
Cellobiose transport via ATP transporter | ATP [cytosol] + Cellobiose [extracellular space] + H2O [cytosol] => ADP [cytosol] + Cellobiose [cytosol] + H+ [cytosol] + Phosphate [cytosol] | several | - | k141_135_31 and k141_191_54 | -
L-carnitine transport via ABC system | ATP [cytosol] + L-Carnitine [extracellular space] + H2O [cytosol] => ADP [cytosol] + L-Carnitine [cytosol] + H+ [cytosol] + Phosphate [cytosol] | several | - | k141_118_32 or (k141_118_31 and k141_118_32) | -
Cytosine transport in via proton symport | Cytosine [extracellular space] + H+ [extracellular space] => Cytosine [cytosol] + H+ [cytosol] | several | - | k141_59_152 | -
Crotonobetaine transport in via ABC system | ATP [cytosol] + Crotonobetaine [extracellular space] + H2O [cytosol] => ADP [cytosol] + Crotonobetaine [cytosol] + H+ [cytosol] + Phosphate [cytosol] | several | - | k141_118_32 or (k141_118_31 and k141_118_32) | -
L-cysteine transport via ABC system | ATP [cytosol] + L-Cysteine [extracellular space] + H2O [cytosol] => ADP [cytosol] + L-Cysteine [cytosol] + H+ [cytosol] + Phosphate [cytosol] | several | 3.6.3.21 | k141_112_52 or k141_232_117 or k141_232_118 or k141_38_132 or (k141_112_52 and k141_232_118) | -
Cytidine transport in via proton symport | Cytidine [extracellular space] + H+ [extracellular space] => Cytidine [cytosol] + H+ [cytosol] | several | - | k141_118_63 or k141_118_66 or k141_176_1 | -
Major Facilitator(MFS) TCDB:2.A.1.14.6 | Chloride [extracellular space] <=> Chloride [cytosol] | several | - | k141_94_21 | -
D-alanine transport via proton symport | D-Alanine [extracellular space] + H+ [extracellular space] => D-Alanine [cytosol] + H+ [cytosol] | several | - | k141_106_95 or k141_196_73 or k141_83_32 | -
Dodecanoate transport via proton symport | Dodecanoate (n-C12:0) [periplasm] + H+ [periplasm] => Dodecanoate (n-C12:0) [cytosol] + H+ [cytosol] | several | - | k141_176_30 | -
Dihydroxyacetone transport via facilitated diffusion | Dihydroxyacetone [extracellular space] <=> Dihydroxyacetone [cytosol] | several | - | k141_1_77 | -
Dipeptide transport via ABC system  ala asp | Ala L asp L [extracellular space] + ATP [cytosol] + H2O [cytosol] => ADP [cytosol] + Ala L asp L [cytosol] + H+ [cytosol] + Phosphate [cytosol] | several | - | k141_102_32 or (k141_135_32 and k141_135_33 and k141_135_34 and k141_191_17) | -
Dipeptide transport via ABC system  gly glu | ATP [cytosol] + Gly glu L [extracellular space] + H2O [cytosol] => ADP [cytosol] + Gly glu L [cytosol] + H+ [cytosol] + Phosphate [cytosol] | several | - | k141_102_32 or (k141_135_32 and k141_135_33 and k141_135_34 and k141_191_17) | -
Dipeptide transport via ABC system  met ala | ATP [cytosol] + H2O [cytosol] + Met L ala L C8H16N2O3S [extracellular space] => ADP [cytosol] + H+ [cytosol] + Met L ala L C8H16N2O3S [cytosol] + Phosphate [cytosol] | several | - | k141_102_32 or (k141_135_32 and k141_135_33 and k141_135_34 and k141_191_17) | -
Dipeptide transport via ABC system  gly asp | ATP [cytosol] + Gly asp L [extracellular space] + H2O [cytosol] => ADP [cytosol] + Gly asp L [cytosol] + H+ [cytosol] + Phosphate [cytosol] | several | - | k141_102_32 or (k141_135_32 and k141_135_33 and k141_135_34 and k141_191_17) | -
Dipeptide transport via ABC system  gly pro L | ATP [cytosol] + Gly pro L C7H12N2O3 [extracellular space] + H2O [cytosol] => ADP [cytosol] + Gly pro L C7H12N2O3 [cytosol] + H+ [cytosol] + Phosphate [cytosol] | several | - | k141_102_32 or (k141_135_32 and k141_135_33 and k141_135_34 and k141_191_17) | -
Dipeptide transport via ABC system  cgly | ATP [cytosol] + Cys Gly [extracellular space] + H2O [cytosol] => ADP [cytosol] + Cys Gly [cytosol] + H+ [cytosol] + Phosphate [cytosol] | several | - | k141_102_32 or (k141_135_32 and k141_135_33 and k141_135_34 and k141_191_17) | -
Dipeptide transport via ABC system  ala glu | Ala L glu L [extracellular space] + ATP [cytosol] + H2O [cytosol] => ADP [cytosol] + Ala L glu L [cytosol] + H+ [cytosol] + Phosphate [cytosol] | several | - | k141_102_32 or (k141_135_32 and k141_135_33 and k141_135_34 and k141_191_17) | -
Dipeptide transport via ABC system  gly asn | ATP [cytosol] + Gly asn L [extracellular space] + H2O [cytosol] => ADP [cytosol] + Gly asn L [cytosol] + H+ [cytosol] + Phosphate [cytosol] | several | - | k141_102_32 or (k141_135_32 and k141_135_33 and k141_135_34 and k141_191_17) | -
5-Deoxy-D-ribose transport by diffusion | 5'-deoxyribose [cytosol] => 5'-deoxyribose [extracellular space] | several | - | - | -
S-methyl-5-thio-D-ribose 1-phosphate transport via diffusion | 5-Methylthio-5-deoxy-D-ribulose 1-phosphate [cytosol] => 5-Methylthio-5-deoxy-D-ribulose 1-phosphate [extracellular space] | several | - | - | -
D-serine transport via proton symport | H+ [extracellular space] + D-Serine [extracellular space] => H+ [cytosol] + D-Serine [cytosol] | several | - | k141_106_95 or k141_196_73 or k141_83_32 | -
1-deoxy-d-xyluose transport | 1-deoxy-D-xylulose [extracellular space] <=> 1-deoxy-D-xylulose [periplasm] | several | - | k141_118_116 or k141_207_7 or k141_213_17 or k141_38_112 | -
Ethanolamine transport inout via proton symport | Ethanolamine [extracellular space] + H+ [extracellular space] => Ethanolamine [cytosol] + H+ [cytosol] | several | - | k141_23_63 | -
Ethanesulfonate transport via ABC system | ATP [cytosol] + Ethanesulfonate [extracellular space] + H2O [cytosol] => ADP [cytosol] + Ethanesulfonate [cytosol] + H+ [cytosol] + Phosphate [cytosol] | several | - | k141_38_117 and k141_59_126 | -
Iron (II) transport via ABC system | ATP [cytosol] + Fe2+ [extracellular space] + H2O [cytosol] => ADP [cytosol] + Fe2+ [cytosol] + H+ [cytosol] + Phosphate [cytosol] | several | - | k141_156_99 or k141_53_19 or (k141_156_97 and k141_18_9) or (k141_156_97 and k141_18_7 and k141_18_9) or (k141_143_10 and k141_143_11 and k141_143_9 and k141_18_7) | -
Iron transport from ferric-dicitrate via ABC system | ATP [cytosol] + Fe(III)dicitrate [extracellular space] + H2O [cytosol] => ADP [cytosol] + 2 Citrate [cytosol] + Iron (Fe3+) [cytosol] + H+ [cytosol] + Phosphate [cytosol] | several | - | k141_156_97 and k141_18_9 | -
Ferric iron uptake, plasma membrane | Iron (Fe3+) [extracellular space] <=> Iron (Fe3+) [cytosol] | several | - | (k141_114_13 and k141_15_26) or (k141_15_26 and k141_15_27) | -
Iron (III) transport via ABC system | ATP [cytosol] + Iron (Fe3+) [extracellular space] + H2O [cytosol] => ADP [cytosol] + Iron (Fe3+) [cytosol] + H+ [cytosol] + Phosphate [cytosol] | several | 3.6.3.30 | k141_156_97 or k141_180_86 or k141_18_7 or k141_18_9 or k141_207_4 or k141_216_91 or k141_232_63 or (k141_180_86 and k141_207_4) or (k141_18_9 and k141_207_4) | -
Iron  III  dicitrate transport via ABC system | ATP [cytosol] + 2 Citrate [extracellular space] + Iron (Fe3+) [extracellular space] + H2O [cytosol] => ADP [cytosol] + 2 Citrate [cytosol] + Iron (Fe3+) [cytosol] + H+ [cytosol] + Phosphate [cytosol] | several | - | k141_112_41 or k141_143_8 or k141_156_98 or (k141_112_41 and k141_156_98) or (k141_143_11 and k141_143_9 and k141_18_9) | -
Formate transport in via proton symport | Formate [extracellular space] + H+ [extracellular space] => Formate [cytosol] + H+ [cytosol] | several | - | k141_23_20 or k141_38_87 | -
D-fructose transport via PEP:Pyr PTS | D-Fructose [extracellular space] + Phosphoenolpyruvate [cytosol] => D-Fructose 1-phosphate [cytosol] + Pyruvate [cytosol] | several | - | k141_118_69 or (k141_118_69 and k141_86_17) or (k141_141_62 and k141_232_23) or (k141_141_64 and k141_194_84) or (k141_1_100 and k141_1_99) or (k141_232_21 and k141_86_17) or (k141_232_22 and k141_86_17) or (k141_232_23 and k141_86_17) or (k141_77_27 and k141_86_17) or (k141_141_61 and k141_194_82 and k141_194_83) or (k141_141_62 and k141_232_21 and k141_232_23) or (k141_194_82 and k141_194_83 and k141_194_84) or (k141_232_21 and k141_232_22 and k141_232_23 and k141_86_17) | -
D-fructose transport in via proton symport (periplasm) | D-Fructose [periplasm] + H+ [periplasm] => D-Fructose [cytosol] + H+ [cytosol] | several | - | k141_216_96 | -
Fumarate reversible transport via symport | Fumarate [extracellular space] + H+ [extracellular space] => Fumarate [cytosol] + H+ [cytosol] | several | - | k141_130_35 or k141_77_60 | -
D-galactonate transport via proton symport, reversible | D-Galactonate [extracellular space] + H+ [extracellular space] => D-Galactonate [cytosol] + H+ [cytosol] | several | - | k141_196_22 | -
Galactarate transport in via proton symport | D Galactarate [extracellular space] + H+ [extracellular space] => D Galactarate [cytosol] + H+ [cytosol] | several | - | k141_217_63 | -
Galactitol transport via PEP:Pyr PTS | Galactitol [extracellular space] + Phosphoenolpyruvate [cytosol] => Galactitol 1-phosphate [cytosol] + Pyruvate [cytosol] | several | - | k141_214_46 or k141_86_17 or (k141_214_45 and k141_214_46) or (k141_214_45 and k141_86_17) | -
D-galacturonate transport via proton symport, reversible | D-Galacturonate [extracellular space] + H+ [extracellular space] => D-Galacturonate [cytosol] + H+ [cytosol] | several | - | k141_196_22 | -
D-galactose transport via ABC system | ATP [cytosol] + D-Galactose [extracellular space] + H2O [cytosol] => ADP [cytosol] + D-Galactose [cytosol] + H+ [cytosol] + Phosphate [cytosol] | several | 3.6.3.17 | k141_118_52 or (k141_216_93 and k141_216_94 and k141_216_95) | -
D galactose transport in via proton symport | D-Galactose [extracellular space] + H+ [extracellular space] => D-Galactose [cytosol] + H+ [cytosol] | several | - | k141_180_22 or k141_196_112 or k141_216_1 or k141_216_96 or k141_217_13 or k141_217_51 | -
D-glucosamine transport via PEP:Pyr PTS | D-Glucosamine [extracellular space] + Phosphoenolpyruvate [cytosol] => D-Glucosamine 6-phosphate [cytosol] + Pyruvate [cytosol] | several | - | k141_17_7 or k141_86_17 or (k141_18_88 and k141_86_17) | -
Gamma butyrobetaine transport in via ABC system | ATP [cytosol] + Gamma-butyrobetaine [extracellular space] + H2O [cytosol] => ADP [cytosol] + Gamma-butyrobetaine [cytosol] + H+ [cytosol] + Phosphate [cytosol] | several | - | k141_118_31 and k141_118_32 | -
D-gluconate transport via proton symport, reversible | D-Gluconate [extracellular space] + H+ [extracellular space] => D-Gluconate [cytosol] + H+ [cytosol] | several | - | k141_230_20 or k141_53_13 | -
D-glucuronate transport via proton symport, reversible | D-Glucuronate [extracellular space] + H+ [extracellular space] => D-Glucuronate [cytosol] + H+ [cytosol] | several | - | k141_196_22 or k141_217_78 | -
D-glucose transport via ABC system | ATP [cytosol] + D-Glucose [extracellular space] + H2O [cytosol] => ADP [cytosol] + D-Glucose [cytosol] + H+ [cytosol] + Phosphate [cytosol] | several | 3.6.3.17 | k141_191_35 or (k141_191_29 and k141_191_35) or (k141_216_93 and k141_216_94 and k141_216_95) or (k141_216_95 and k141_229_32 and k141_229_34) | -
D-glucose transport via PEP:Pyr PTS | D-Glucose [extracellular space] + Phosphoenolpyruvate [cytosol] => D-Glucose 6-phosphate [cytosol] + Pyruvate [cytosol] | several | - | k141_17_7 or k141_230_46 or (k141_102_46 and k141_86_18) or (k141_18_88 and k141_86_17) or (k141_232_21 and k141_86_17) or (k141_232_22 and k141_86_17) or (k141_232_23 and k141_86_17) or (k141_84_40 and k141_86_17) or (k141_102_46 and k141_84_40 and k141_86_17) | -
L-glutamine transport via ABC system | ATP [cytosol] + L-Glutamine [extracellular space] + H2O [cytosol] => ADP [cytosol] + L-Glutamine [cytosol] + H+ [cytosol] + Phosphate [cytosol] | several | 3.6.3.21 | k141_112_52 or k141_232_117 or k141_232_118 or k141_38_132 or k141_38_63 or (k141_112_50 and k141_38_63) or (k141_112_51 and k141_112_52) or (k141_176_68 and k141_18_72) or (k141_112_52 and k141_232_118 and k141_232_120) or (k141_112_50 and k141_112_51 and k141_167_57 and k141_232_118) | -
Glucan transport via ATP transporter | ATP [cytosol] + Beta-1,3/1,4-glucan (Barley, n=6, Glc beta1->3,4 Glc) [extracellular space] + H2O [cytosol] => ADP [cytosol] + Beta-1,3/1,4-glucan (Barley, n=6, Glc beta1->3,4 Glc) [cytosol] + H+ [cytosol] + Phosphate [cytosol] | several | - | k141_118_81 | -
Glucan transport via ATP transporter | ATP [cytosol] + Beta-1,3/1,4-glucan (Barley, n=4, Glc beta1->3,4 Glc) [extracellular space] + H2O [cytosol] => ADP [cytosol] + Beta-1,3/1,4-glucan (Barley, n=4, Glc beta1->3,4 Glc) [cytosol] + H+ [cytosol] + Phosphate [cytosol] | several | - | k141_118_81 | -
L-glutamate transport via ABC system | ATP [cytosol] + L-Glutamate [extracellular space] + H2O [cytosol] => ADP [cytosol] + L-Glutamate [cytosol] + H+ [cytosol] + Phosphate [cytosol] | several | 3.6.3.21 | k141_112_52 or k141_232_117 or k141_232_118 or k141_38_132 or (k141_112_51 and k141_112_52) or (k141_232_117 and k141_232_118) or (k141_18_72 and k141_18_73 and k141_18_74) | -
L glutamate transport via proton symport  reversible | L-Glutamate [extracellular space] + H+ [extracellular space] => L-Glutamate [cytosol] + H+ [cytosol] | several | - | k141_118_58 or k141_180_22 or k141_216_46 or k141_97_59 | -
Na+/glutamate symport | L-Glutamate [extracellular space] + Sodium [extracellular space] => L-Glutamate [cytosol] + Sodium [cytosol] | several | - | k141_180_68 or k141_216_46 or k141_97_59 | -
Glycerol 3 phosphate transport in via proton symport | Glycerol 3-phosphate [extracellular space] + H+ [extracellular space] => Glycerol 3-phosphate [cytosol] + H+ [cytosol] | several | - | k141_176_139 | -
Glycine betaine transport via ABC system | ATP [cytosol] + Glycine betaine [extracellular space] + H2O [cytosol] => ADP [cytosol] + Glycine betaine [cytosol] + H+ [cytosol] + Phosphate [cytosol] | several | - | k141_118_32 or (k141_118_31 and k141_118_32) or (k141_118_32 and k141_118_34) or (k141_230_77 and k141_230_78) or (k141_118_32 and k141_118_34 and k141_230_78) | -
Glycine betaine transport via proton symport, reversible | Glycine betaine [extracellular space] + H+ [extracellular space] => Glycine betaine [cytosol] + H+ [cytosol] | several | - | k141_55_2 | -
Sn-Glycerol 3-phosphate transport via ABC system | ATP [cytosol] + Glycerol 3-phosphate [extracellular space] + H2O [cytosol] => ADP [cytosol] + Glycerol 3-phosphate [cytosol] + H+ [cytosol] + Phosphate [cytosol] | several | 3.6.3.20 | (k141_229_31 and k141_229_32) or (k141_229_33 and k141_229_34) | -
Glycerol-3-phosphate : phosphate antiporter | Glycerol 3-phosphate [extracellular space] + Phosphate [cytosol] => Glycerol 3-phosphate [cytosol] + Phosphate [extracellular space] | several | - | k141_176_139 or k141_19_25 or k141_97_72 | -
Gly-Cys ABC transporters | ATP [cytosol] + Gly-Cys [extracellular space] + H2O [cytosol] => ADP [cytosol] + Gly-Cys [cytosol] + Phosphate [cytosol] | several | - | k141_102_32 | -
Dipeptide transport via ABC system gly-gln | ATP [cytosol] + Gly-Gln [extracellular space] + H2O [cytosol] => ADP [cytosol] + Gly-Gln [cytosol] + H+ [cytosol] + Phosphate [cytosol] | several | - | k141_102_32 | -
Tripeptide transport | ATP [cytosol] + Glycine-glycine-glutamine tripeptide [extracellular space] + H2O [cytosol] => ADP [cytosol] + Glycine-glycine-glutamine tripeptide [cytosol] + H+ [cytosol] + Phosphate [cytosol] | several | - | k141_102_32 | -
Gly-Leu ABC transporters | ATP [cytosol] + Gly-Leu [extracellular space] + H2O [cytosol] => ADP [cytosol] + Gly-Leu [cytosol] + Phosphate [cytosol] | several | - | k141_102_32 | -
Dipeptide transport via ABC system gly-met | ATP [cytosol] + Gly-Met [extracellular space] + H2O [cytosol] => ADP [cytosol] + Gly-Met [cytosol] + H+ [cytosol] + Phosphate [cytosol] | several | - | k141_102_32 | -
Gly-Phe ABC transporters | ATP [cytosol] + Gly-Phe [extracellular space] + H2O [cytosol] => ADP [cytosol] + Gly-Phe [cytosol] + Phosphate [cytosol] | several | - | k141_102_32 | -
Gly-Try ABC transporters | ATP [cytosol] + Gly-Tyr [extracellular space] + H2O [cytosol] => ADP [cytosol] + Gly-Tyr [cytosol] + Phosphate [cytosol] | several | - | k141_102_32 | -
Glycine transport via ABC system | ATP [cytosol] + Glycine [periplasm] + H2O [cytosol] => ADP [cytosol] + Glycine [cytosol] + H+ [cytosol] + Phosphate [cytosol] | several | - | (k141_229_28 and k141_229_29 and k141_229_30) or (k141_167_54 and k141_167_55 and k141_167_56 and k141_167_57) | -
Glutathione transport | ATP [cytosol] + Reduced glutathione [extracellular space] + H2O [cytosol] => ADP [cytosol] + Reduced glutathione [cytosol] + H+ [cytosol] + Phosphate [cytosol] | several | - | (k141_112_32 and k141_135_33) or (k141_112_52 and k141_232_118) or (k141_232_117 and k141_232_118) or (k141_112_29 and k141_112_32 and k141_118_81 and k141_191_53) or (k141_112_29 and k141_112_32 and k141_191_53 and k141_191_54) or (k141_112_32 and k141_118_81 and k141_191_53 and k141_191_55) or (k141_112_32 and k141_118_81 and k141_191_53 and k141_229_5) or (k141_112_32 and k141_191_53 and k141_191_54 and k141_191_55) or (k141_112_32 and k141_191_53 and k141_191_54 and k141_229_5) | -
H2s transport (diffusion) | Hydrogen sulfide [cytosol] <=> Hydrogen sulfide [extracellular space] | several | - | none (spontaneous) | -
Bicarbonate transport via ABC | ATP [cytosol] + H2O [cytosol] + Bicarbonate [extracellular space] => ADP [cytosol] + H+ [cytosol] + Bicarbonate [cytosol] + Phosphate [cytosol] | several | - | k141_38_132 | -
Hexadecanoate transport via proton symport | H+ [periplasm] + Hexadecanoate (n-C16:0) [periplasm] => H+ [cytosol] + Hexadecanoate (n-C16:0) [cytosol] | several | - | k141_176_33 | -
Heme transport via ABC system | ATP [cytosol] + H2O [cytosol] + Protoheme [extracellular space] => ADP [cytosol] + H+ [cytosol] + Protoheme [cytosol] + Phosphate [cytosol] | several | 3.6.3.41 | k141_118_101 or k141_143_11 or (k141_143_10 and k141_143_11) | -
Hexanesulfonate transport via ABC system | ATP [cytosol] + H2O [cytosol] + Hexanesulfonate [extracellular space] => ADP [cytosol] + H+ [cytosol] + Hexanesulfonate [cytosol] + Phosphate [cytosol] | several | - | k141_38_117 and k141_59_126 | -
Mercury transport | Mercury charged 2 [extracellular space] <=> Mercury charged 2 [cytosol] | several | - | - | -
L-histidine transport via ABC system | ATP [cytosol] + H2O [cytosol] + L-Histidine [extracellular space] => ADP [cytosol] + H+ [cytosol] + L-Histidine [cytosol] + Phosphate [cytosol] | several | 3.6.3.21 | k141_112_52 or k141_176_66 or k141_176_68 or k141_176_69 or k141_176_70 or k141_232_117 or k141_232_118 or k141_38_132 | -
L histidine reversible transport via proton symport | H+ [extracellular space] + L-Histidine [extracellular space] => H+ [cytosol] + L-Histidine [cytosol] | several | - | k141_118_58 | -
Hydroxymethl pyrimidine phosphate ABC transport | 4-Amino-5-hydroxymethyl-2-methylpyrimidine [extracellular space] + ATP [cytosol] + H2O [cytosol] => 4-Amino-5-hydroxymethyl-2-methylpyrimidine [cytosol] + ADP [cytosol] + H+ [cytosol] + Phosphate [cytosol] | several | - | k141_112_41 | -
Ydroxyphenylacetate transport in via proton symporter | 4-Hydroxyphenylacetate [extracellular space] + H+ [extracellular space] => 4-Hydroxyphenylacetate [cytosol] + H+ [cytosol] | several | - | k141_217_63 | -
Hydroquinone transport inout via proton symport | H+ [extracellular space] + Hydroquinone [extracellular space] <=> H+ [cytosol] + Hydroquinone [cytosol] | several | - | - | -
L-isoleucine transport via ABC system | ATP [cytosol] + H2O [cytosol] + L-Isoleucine [extracellular space] => ADP [cytosol] + H+ [cytosol] + L-Isoleucine [cytosol] + Phosphate [cytosol] | several | - | k141_112_52 or k141_232_117 or k141_232_118 or k141_38_132 or (k141_229_27 and k141_229_28 and k141_229_29 and k141_229_30) | -
L isoleucine reversible transport via proton symport | H+ [extracellular space] + L-Isoleucine [extracellular space] => H+ [cytosol] + L-Isoleucine [cytosol] | several | - | k141_118_58 or k141_59_96 | -
Inositol transport in via ABC transport | ATP [cytosol] + H2O [cytosol] + Myo-Inositol [extracellular space] => ADP [cytosol] + H+ [cytosol] + Myo-Inositol [cytosol] + Phosphate [cytosol] | several | - | k141_191_29 | -
Inositol transport in via proton symport | H+ [extracellular space] + Myo-Inositol [extracellular space] => H+ [cytosol] + Myo-Inositol [cytosol] | several | - | k141_194_92 or k141_196_112 or k141_217_13 | -
Inosine transport in via proton symport | H+ [extracellular space] + Inosine [extracellular space] => H+ [cytosol] + Inosine [cytosol] | several | - | k141_176_1 | -
Isethionate transport via ABC system | ATP [cytosol] + H2O [cytosol] + Isethionate [extracellular space] => ADP [cytosol] + H+ [cytosol] + Isethionate [cytosol] + Phosphate [cytosol] | several | - | k141_38_117 and k141_59_126 | -
Lactose transport via ABC system (import) | ATP [cytosol] + H2O [cytosol] + Lactose [extracellular space] => ADP [cytosol] + H+ [cytosol] + Lactose [cytosol] + Phosphate [cytosol] | several | - | k141_191_35 or k141_191_54 or (k141_229_32 and k141_229_33) | -
L-leucine transport via ABC system | ATP [cytosol] + H2O [cytosol] + L-Leucine [extracellular space] => ADP [cytosol] + H+ [cytosol] + L-Leucine [cytosol] + Phosphate [cytosol] | several | - | k141_112_52 or k141_232_117 or k141_232_118 or k141_38_132 or (k141_229_27 and k141_229_28 and k141_229_29 and k141_229_30) | -
L-leucine transport in via sodium symport | L-Leucine [periplasm] + Sodium [periplasm] <=> L-Leucine [cytosol] + Sodium [cytosol] | several | - | k141_59_96 | -
L leucine reversible transport via proton symport | H+ [extracellular space] + L-Leucine [extracellular space] => H+ [cytosol] + L-Leucine [cytosol] | several | - | k141_118_58 or k141_53_57 or k141_59_96 | -